Cardiolipin Biosynthesis CL(20:4(5Z,8Z,11Z,14Z)/14:0/18:1(9Z)/18:0) (SMP0672367)

Organism: Rattus norvegicus
Category: Metabolite Pathway / Metabolic
Propagated by homology from SMP0229218

Description:
Cardiolipin (CL) is an important component of the inner mitochondrial membrane where it constitutes about 20% of the total lipid composition. It is essential for the optimal function of numerous enzymes that are involved in mitochondrial energy metabolism (Wikipedia). Cardiolipin biosynthesis occurs mainly in the mitochondria, but there also exists an alternative synthesis route for CDP-diacylglycerol that takes place in the endoplasmic reticulum. This second route may supplement this pathway. All membrane-localized enzymes are coloured dark green in the image. First, dihydroxyacetone phosphate (or glycerone phosphate) from glycolysis is used by the cytosolic enzyme glycerol-3-phosphate dehydrogenase [NAD(+)] to synthesize sn-glycerol 3-phosphate. Second, the mitochondrial outer membrane enzyme glycerol-3-phosphate acyltransferase esterifies an acyl-group to the sn-1 position of sn-glycerol 3-phosphate to form 1-acyl-sn-glycerol 3-phosphate (lysophosphatidic acid or LPA). Third, the enzyme 1-acyl-sn-glycerol-3-phosphate acyltransferase converts LPA into phosphatidic acid (PA or 1,2-diacyl-sn-glycerol 3-phosphate) by esterifying an acyl-group to the sn-2 position of the glycerol backbone. PA is then transferred to the inner mitochondrial membrane to continue cardiolipin synthesis. Fourth, magnesium-dependent phosphatidate cytidylyltransferase catalyzes the conversion of PA into CDP-diacylglycerol. Fifth, CDP-diacylglycerol--glycerol-3-phosphate 3-phosphatidyltransferase synthesizes phosphatidylglycerophosphate (PGP). Sixth, phosphatidylglycerophosphatase and protein-tyrosine phosphatase dephosphorylates PGP to form phosphatidylglycerol (PG). Last, cardiolipin synthase catalyzes the synthesis of cardiolipin by transferring a phosphatidyl group from a second CDP-diacylglycerol to PG. It requires a divalent metal cation cofactor.

References:
PMID 15057822, PMID 22673903, PMID 15489334, PMID 15632090